One subsystem of m9-EX_glc_e:7.44-controlContext_Model (extrevaro/e-merlin), a genome-scale metabolic model of Pseudomonas putida KT2440: 19 reactions and 65 genes.
The model file names no subsystems; reactions are grouped by the subsystem or pathway that their identifiers have in BiGG, VMH, KEGG or MetaCyc, so a group may be only a fragment of its pathway.

- 4 H+ [cytosol] + 0.5 O2 [cytosol] + Ubiquinol-8 [cytosol] -> 4 H+ [periplasm] + H2O [cytosol] + Ubiquinone-8 [cytosol]. Cytochrome oxidase bo3 (ubiquinol-8: 4 protons) (periplasm), encoded by PP_0812 and PP_0813 and PP_0814 and PP_0815.
- Glycerol 3-phosphate + Ubiquinone-8 -> Dihydroxyacetone phosphate + Ubiquinol-8 in the cytosol. Glycerol-3-phosphate dehydrogenase (ubiquinone-8), encoded by PP_1073.
- D-Glucose [periplasm] + H2O [periplasm] + Ubiquinone-8 [cytosol] -> D-Gluconate [periplasm] + H+ [periplasm] + Ubiquinol-8 [cytosol]. Glucose dehydrogenase (ubiquinone-8 as acceptor) (periplasm), encoded by PP_1444.
- D-Lactate + Ubiquinone-8 -> Pyruvate + Ubiquinol-8 in the cytosol. D-lactate dehydrogenase, encoded by PP_4737 or (PP_3745 and PP_3746 and PP_3747).
- L-Lactate + Ubiquinone-8 -> Pyruvate + Ubiquinol-8 in the cytosol. L-Lactate dehydrogenase (ubiquinone) (EC 1.1.2.3), encoded by PP_4736.
- 4 H+ [cytosol] + NADH [cytosol] + Ubiquinone-8 [cytosol] -> 3 H+ [periplasm] + NAD+ [cytosol] + Ubiquinol-8 [cytosol]. NADH dehydrogenase (ubiquinone-8 & 3 protons) (periplasm) (EC 1.6.5.3), encoded by PP_4119 and PP_4120 and PP_4121 and PP_4122 and PP_4123 and PP_4124 and PP_4125 and PP_4126 and PP_4127 and PP_4128 and PP_4129 and PP_4130 and PP_4131.
- H+ + NADH + Ubiquinone-8 -> NAD+ + Ubiquinol-8 in the cytosol. NADH dehydrogenase (ubiquinone-8 ), encoded by PP_0626 or PP_3720.
- H+ + NADPH + Ubiquinone-8 -> NADP+ + Ubiquinol-8 in the cytosol. NADPH Quinone Reductase (Ubiquinone-8), encoded by PP_0072 or PP_3606 or PP_3720.
- NAD+ + NADPH -> NADH + NADP+ in the cytosol. NAD transhydrogenase (EC 1.6.1.1, 1.6.1.2, 1.6.1.3), encoded by PP_2151 or (PP_0155 and PP_0156).
- 5 H+ + Nitrite + 3 NADH -> 2 H2O + 3 NAD+ + Ammonium in the cytosol. Nitrite Reductase (NADH) (EC 1.7.1.15, 1.7.1.4), encoded by PP_1705 and PP_1706.
- ATP C10H12N5O13P3 + Diphosphate <-> ADP C10H12N5O10P2 + Inorganic triphosphate in the cytosol. Polyphosphate kinase, encoded by PP_5217.
- ATP C10H12N5O13P3 + Phosphate <-> ADP C10H12N5O10P2 + Diphosphate in the cytosol. Polyphosphate kinase, encoded by PP_5217.
- FADH2 + Ubiquinone-8 <-> FAD + Ubiquinol-8 in the cytosol. Succinate dehyrdogenase, encoded by PP_4201 and PP_4202 and PP_4203.
- Succinate + Ubiquinone-8 -> Fumarate + Ubiquinol-8 in the cytosol. Succinate dehydrogenase (irreversible), encoded by PP_4190 and PP_4191 and PP_4192 and PP_4193.
- 2 H+ [periplasm] + NADH [cytosol] + NADP+ [cytosol] -> 2 H+ [cytosol] + NAD+ [cytosol] + NADPH [cytosol]. NAD(P) transhydrogenase (periplasm) (EC 1.6.1.1), encoded by PP_2151 or (PP_0155 and PP_0156).
- H+ + NADPH + Oxidized thioredoxin -> NADP+ + Reduced thioredoxin in the cytosol. Thioredoxin reductase (NADPH) (EC 1.6.4.5, 1.8.1.9), encoded by PP_0510 or (PP_0786 and PP_5069) or (PP_0786 and PP_5215).
- ADP C10H12N5O10P2 [cytosol] + 4 H+ [periplasm] + Phosphate [cytosol] <-> ATP C10H12N5O13P3 [cytosol] + 3 H+ [cytosol] + H2O [cytosol]. ATP synthase (four protons for one ATP) (periplasm) (EC 3.6.3.14), encoded by PP_5412 and PP_5413 and PP_5414 and PP_5415 and PP_5416 and PP_5417 and PP_5418 and PP_5419 and PP_5420.
- 2 Ferricytochrome c C42H52FeN8O6S2 [cytosol] + 2 H+ [cytosol] + Ubiquinol-8 [cytosol] -> 2 Ferrocytochrome c C42H53FeN8O6S2 [cytosol] + 2 H+ [periplasm] + Ubiquinone-8 [cytosol]. Ubiquinol   cytochrome c reductase, encoded by PP_1317 and PP_1318 and PP_1319.
- 2 Ferrocytochrome c C42H53FeN8O6S2 [cytosol] + H+ [cytosol] + 0.5 O2 [cytosol] -> 2 Ferricytochrome c C42H52FeN8O6S2 [cytosol] + H+ [periplasm] + H2O [cytosol]. Cytochrome c oxidase bb3  05 protons1 electron    periplasm, encoded by (PP_4250 and PP_4251 and PP_4252 and PP_4253) or (PP_4255 and PP_4256 and PP_4257 and PP_4258).

Genes: PP_1317, PP_1318, PP_1319, PP_0812, PP_0813, PP_0814, PP_0815, PP_4250, PP_4251, PP_4252, PP_4253, PP_4255, PP_4256, PP_4257, PP_4258, PP_1073, PP_1444, PP_4737, PP_3745, PP_3746, PP_3747, PP_4736, PP_4119, PP_4120, PP_4121, PP_4122, PP_4123, PP_4124, PP_4125, PP_4126, PP_4127, PP_4128, PP_4129, PP_4130, PP_4131, PP_0626, PP_3720, PP_0072, PP_3606, PP_2151, PP_0155, PP_0156, PP_1705, PP_1706, PP_5217, PP_4201, PP_4202, PP_4203, PP_4190, PP_4191, PP_4192, PP_4193, PP_0510, PP_0786, PP_5069, PP_5215, PP_5412, PP_5413, PP_5414, PP_5415, PP_5416, PP_5417, PP_5418, PP_5419, PP_5420

Subsystem: Oxidative Phosphorylation